Path2Models BMID000000141963: Biosynthesis of type II polyketide products
Organism: Aciduliprofundum boonei (strain DSM 19572 / T469)
1 reaction and 1 gene.
The model assigns no subsystems; reactions are grouped by the KEGG pathway of their KEGG reaction, so a group may be only a fragment of its pathway. Arrows are two-way because the pipeline did not curate directions.

reaction | equation | compartment | EC | gene rule | PMID
FMNH2:NAD+ oxidoreductase | 2 H(+) + NADH(2-) + flavin mononucleotide ⇌ FMNH2 + NAD(+) | intracellular | 1.5.1.-, 1.5.1.29, 1.5.1.39, 1.5.1.41, 1.5.1.42 | MetaCyc_GJNL_705_MONOMER | -